One subsystem of Model Exported from COBRA Toolbox (emilpaulitz/PCM), a genome-scale metabolic model of an organism or community that the file does not name: 4 reactions and 4 genes.

1. sulfoquinovosyl transferase, EC 2.4.1.-
   UDP-6-sulfoquinovose [chloroplast] + [GL0201] DG(18:1(9Z)/16:0), prokaryotic [chloroplastMembrane] => Uridine diphosphate [chloroplast] + H+, proton [chloroplast] + [GL0501] SQDG(18:1(9Z)/16:0), prokaryotic [chloroplastMembrane]
   Genes: ATBla_1_5G10220

2. omega-6 fatty acid desaturase, chloroplastic, EC 1.14.19.23
   O2, oxygen [chloroplast] + 2 H+, proton [chloroplast] + 2 Reduced ferredoxin [chloroplast] + [GL0501] SQDG(18:1(9Z)/16:0), prokaryotic [chloroplastMembrane] => 2 H2O, water [chloroplast] + 2 Oxidized ferredoxin [chloroplast] + [GL0501] SQDG(18:2(9Z,12Z)/16:0), prokaryotic [chloroplastMembrane]
   Genes: ATBla_1_4G37880

3. sn-2 acyl-lipid omega-3 desaturase, chloroplastic, EC 1.14.19.35
   O2, oxygen [chloroplast] + 2 H+, proton [chloroplast] + 2 Reduced ferredoxin [chloroplast] + [GL0501] SQDG(18:2(9Z,12Z)/16:0), prokaryotic [chloroplastMembrane] => 2 H2O, water [chloroplast] + 2 Oxidized ferredoxin [chloroplast] + [GL0501] SQDG(18:3(9Z,12Z,15Z)/16:0), prokaryotic [chloroplastMembrane]
   Genes: ATBla_1_3G19980

4. sn-2 acyl-lipid omega-3 desaturase, chloroplastic, EC 1.14.19.35
   O2, oxygen [chloroplast] + 2 H+, proton [chloroplast] + 2 Reduced ferredoxin [chloroplast] + [GL0501] SQDG(18:2(9Z,12Z)/16:0), prokaryotic [chloroplastMembrane] => 2 H2O, water [chloroplast] + 2 Oxidized ferredoxin [chloroplast] + [GL0501] SQDG(18:3(9Z,12Z,15Z)/16:0), prokaryotic [chloroplastMembrane]
   Genes: ATBla_1_5G14400

Subsystem: sulfolipid synthesis, prokaryotic pathway